One subsystem of Jol_et_al2012_Yeast_network_EFM_NET_analysis_with_xylose (HaoLuoChalmers/efm), a genome-scale metabolic model of an organism or community that the file does not name: 13 reactions.
The model file names no subsystems; reactions are grouped by the subsystem or pathway that their identifiers have in BiGG, VMH, KEGG or MetaCyc, so a group may be only a fragment of its pathway.

1. Phosphoglycerate mutase, EC 5.4.2.1, 5.4.2.11, 5.4.2.12
   2pg => 3pg  (cytoplasm)

2. Phosphoglycerate kinase, EC 2.7.2.3
   3pg + atp => 13dpg + adp  (cytoplasm)

3. Pyruvate dehydrogenase, EC 1.2.1, 1.2.1.51, 1.2.4.1
   coa + h2o + nad + pyr <=> accoa + co2tot + nadh  (mitochondrion)

4. Hexokinase (D-glucose:ATP), EC 2.7.1.1, 2.7.1.2
   atp + glc-D <=> adp + g6p + h  (cytoplasm)

5. Glucose-6-phosphate isomerase, EC 5.3.1.9
   g6p => f6p  (cytoplasm)

6. Fructose-bisphosphatase, EC 3.1.3.11
   fdp + h2o <=> f6p + pi  (cytoplasm)

7. Phosphofructokinase, EC 2.7.1.11
   atp + f6p <=> adp + fdp + h  (cytoplasm)

8. Fructose-bisphosphate aldolase, EC 4.1.2.13
   fdp => dhap + g3p  (cytoplasm)

9. Triose-phosphate isomerase, EC 5.3.1.1
   dhap => g3p  (cytoplasm)

10. Glyceraldehyde-3-phosphate dehydrogenase, EC 1.2.1.12, 1.2.1.59
   g3p + nad + pi => 13dpg + h + nadh  (cytoplasm)

11. Enolase, EC 4.2.1.11
   2pg => h2o + pep  (cytoplasm)

12. Pyruvate kinase, EC 2.7.1.40
   adp + h + pep <=> atp + pyr  (cytoplasm)

13. Aldehyde dehydrogenase  acetylaldehyde  NAD   mitochondrial, EC 1.2.1.3, 1.2.1.5
   acald + h2o + nad <=> ac + 2 h + nadh  (mitochondrion)

Subsystem: Glycolysis / Gluconeogenesis